GCA_001729785.1 (dienerlab/2026_strain_course): L-homoserine biosynthesis
Organism: an organism or community that the file does not name
4 reactions and 5 genes.

- ATP + L-Aspartate <=> ADP + 4-Phospho-L-aspartate in the cytosol. ATP:L-aspartate 4-phosphotransferase (EC 2.7.2.4), encoded by CP017183_1_272 or CP017183_1_4194 or CP017183_1_638. KEGG R00480; MetaNetX MNXR96085.
- Phosphate + NADP + L-Aspartate4-semialdehyde <=> H+ + NADPH + 4-Phospho-L-aspartate in the cytosol. L-Aspartate-4-semialdehyde:NADP+ oxidoreductase (phosphorylating) (EC 1.2.1.11), encoded by CP017183_1_3003 or CP017183_1_4015. KEGG R02291; MetaNetX MNXR96039.
- H+ + NADH + L-Aspartate4-semialdehyde => NAD + L-Homoserine in the cytosol. L-Homoserine:NAD+ oxidoreductase (EC 1.1.1.3), encoded by CP017183_1_4194 or CP017183_1_638. KEGG R01773; MetaNetX MNXR100735.
- H+ + NADPH + L-Aspartate4-semialdehyde => NADP + L-Homoserine in the cytosol. L-Homoserine:NADP+ oxidoreductase (EC 1.1.1.3), encoded by CP017183_1_4194 or CP017183_1_638. KEGG R01775; MetaNetX MNXR100734.